Gut microbiome atlas model msp_0193: genome-scale metabolic model of [Clostridium] scindens 1 (metagenomic species pangenome msp_0193)
An automatically built model of a metagenomic species pangenome from the Human Gut Microbiome Atlas. It has no gene rules.

The model has 1630 reactions, 1574 metabolites and 0 genes. Metabolites by compartment: cytosol 1426, boundary 147, extracellularC 1.
The model file names no subsystems; reactions are grouped by the subsystem or pathway that their identifiers have in BiGG, VMH, KEGG or MetaCyc, so a group may be only a fragment of its pathway.

Subsystems (reactions, genes):
- Reactions with no subsystem: 462, 0
- Transport: 158, 0
- Exchange and demand reactions: 138, 0
- Purine metabolism: 69, 0
- Porphyrin and chlorophyll metabolism: 44, 0
- Pyrimidine metabolism: 44, 0
- Fatty acid biosynthesis: 37, 0
- Cysteine and methionine metabolism: 31, 0
- Arginine and proline metabolism: 28, 0
- Glycine, serine and threonine metabolism: 25, 0
- Pentose and glucuronate interconversions: 20, 0
- Amino sugar and nucleotide sugar metabolism: 19, 0
- Galactose metabolism: 19, 0
- Glycolysis / Gluconeogenesis: 18, 0
- Nicotinate and nicotinamide metabolism: 18, 0
- One carbon pool by folate: 17, 0
- Aminoacyl-tRNA biosynthesis: 17, 0
- Pentose phosphate pathway: 16, 0
- Lysine biosynthesis: 15, 0
- Glycerolipid metabolism: 15, 0
- Terpenoid backbone biosynthesis: 15, 0
- Alanine, aspartate and glutamate metabolism: 14, 0
- Pantothenate and CoA biosynthesis: 13, 0
- Starch and sucrose metabolism: 13, 0
- Phenylalanine, tyrosine and tryptophan biosynthesis: 13, 0
- Methane metabolism: 12, 0
- Folate biosynthesis: 12, 0
- Valine, leucine and isoleucine biosynthesis: 12, 0
- Histidine metabolism: 11, 0
- Drug metabolism - other enzymes: 11, 0
- Pyruvate metabolism: 10, 0
- Citrate cycle (TCA cycle): 10, 0
- Glyoxylate and dicarboxylate metabolism: 10, 0
- Thiamine metabolism: 10, 0
- Glycerophospholipid metabolism: 10, 0
- Fructose and mannose metabolism: 10, 0
- Peptidoglycan biosynthesis: 9, 0
- Vitamin B6 metabolism: 8, 0
- Propanoate metabolism: 8, 0
- Tryptophan metabolism: 8, 0
- Butanoate metabolism: 8, 0
- Chloroalkane and chloroalkene degradation: 8, 0
- Phenylalanine metabolism: 7, 0
- Streptomycin biosynthesis: 7, 0
- Ubiquinone and other terpenoid-quinone biosynthesis: 7, 0
- Selenocompound metabolism: 7, 0
- Riboflavin metabolism: 6, 0
- Sulfur metabolism: 6, 0
- Biosynthesis of unsaturated fatty acids: 6, 0
- Glutathione metabolism: 5, 0
- Lysine degradation: 5, 0
- Valine, leucine and isoleucine degradation: 5, 0
- Sphingolipid metabolism: 5, 0
- Fatty Acid Degradation: 4, 0
- Chlorocyclohexane and chlorobenzene degradation: 4, 0
- Nitrogen metabolism: 3, 0
- Taurine and hypotaurine metabolism: 3, 0
- D-Glutamine and D-glutamate metabolism: 3, 0
- D-Alanine metabolism: 3, 0
- Phosphonate and phosphinate metabolism: 3, 0
- Inositol phosphate metabolism: 3, 0
- Tyrosine metabolism: 3, 0
- Ascorbate and aldarate metabolism: 3, 0
- Biosynthesis of vancomycin group antibiotics: 3, 0
- Nitrotoluene degradation: 3, 0
- Drug metabolism - cytochrome P450: 3, 0
- Synthesis and degradation of ketone bodies: 2, 0
- Carbon fixation in photosynthetic organisms: 2, 0
- Biotin metabolism: 2, 0
- L-idonate degradation: 2, 0
- Cyanoamino acid metabolism: 2, 0
- Primary bile acid biosynthesis: 2, 0
- Benzoate degradation: 2, 0
- Phenylpropanoid biosynthesis: 2, 0
- Butirosin and neomycin biosynthesis: 2, 0
- Naphthalene degradation: 2, 0
- Metabolism of xenobiotics by cytochrome P450: 2, 0
- adenosylcobalamin biosynthesis II (aerobic): 2, 0
- (aminomethyl)phosphonate degradation: 1, 0
- nylon-6 oligomer degradation: 1, 0
- pyruvate fermentation to acetate and lactate I: 1, 0
- superoxide radicals degradation: 1, 0
- superpathway of chorismate metabolism: 1, 0
- S-methyl-5-thio-alpha-D-ribose 1-phosphate degradation II: 1, 0
- beta-Alanine metabolism: 1, 0
- glycerol degradation V: 1, 0
- choline-O-sulfate degradation: 1, 0
- Fatty acid elongation: 1, 0
- Aminobenzoate degradation: 1, 0
- succinoglycan biosynthesis: 1, 0
- D-arabinose degradation II: 1, 0
- 4-hydroxyphenylacetate degradation: 1, 0
- sedoheptulose bisphosphate bypass: 1, 0
- Retinol metabolism: 1, 0
- L-lysine biosynthesis I: 1, 0
- glycocholate metabolism (bacteria): 1, 0
- L-cysteine degradation III: 1, 0
- Lipopolysaccharide biosynthesis: 1, 0
- superpathway of seleno-compound metabolism: 1, 0
- Steroid hormone biosynthesis: 1, 0
- D-Arginine and D-ornithine metabolism: 1, 0
- lactose degradation II: 1, 0
- galactitol degradation: 1, 0
- Polycyclic aromatic hydrocarbon degradation: 1, 0
- poly(ribitol phosphate) wall teichoic acid biosynthesis I (B. subtilis): 1, 0
- glycolysis V (Pyrococcus): 1, 0
- Limonene and pinene degradation: 1, 0
- Biosynthesis of ansamycins: 1, 0
- colanic acid building blocks biosynthesis: 1, 0
- formaldehyde oxidation II (glutathione-dependent): 1, 0
- kojibiose degradation: 1, 0
- long-chain fatty acid activation: 1, 0
- N-Glycan biosynthesis: 1, 0
- S-adenosyl-L-methionine cycle I: 1, 0
- Ether lipid metabolism: 1, 0
- Glycosphingolipid biosynthesis - ganglio series: 1, 0
- arsenate detoxification I (glutaredoxin): 1, 0
- Penicillin and cephalosporin biosynthesis: 1, 0
- hydrogen oxidation III (anaerobic, NADP): 1, 0
- UREA CYCLE: 1, 0
- vancomycin resistance I: 1, 0
- enterobacterial common antigen biosynthesis: 1, 0
- superpathway of cytosolic glycolysis (plants), pyruvate dehydrogenase and TCA cycle: 1, 0
- superpathway of fatty acid biosynthesis II (plant): 1, 0
- superpathway of branched chain amino acid biosynthesis: 1, 0
- spermine and spermidine degradation I: 1, 0
- superpathway of phospholipid biosynthesis I (bacteria): 1, 0
- sulfide oxidation III (persulfide dioxygenase): 1, 0
- ketogluconate metabolism: 1, 0
- Polyketide sugar unit biosynthesis: 1, 0
- ATP biosynthesis: 1, 0
- L-leucine degradation I: 1, 0

Biomass reaction Biomass_Bacteria: 54.613 H2O + 59.98 ATP + 0.001787 NAD + 4.5e-05 NADH + 0.000335 NADPH + 0.000112 NADP + 0.000168 CoA + 0.01128 NH3 + 0.000223 FAD + 0.000223 Pyridoxal phosphate + 0.000223 S-Adenosyl-L-methionine + 0.000279 Acetyl-CoA + 0.2557 L-Glutamate + 0.000223 Heme + 0.003008 Mn2+ + 0.5953 Glycine + 0.003008 Zn2+ + 0.4991 L-Alanine + 0.2091 GTP + 0.3334 L-Lysine + 0.2342 L-Aspartate + 0.000223 GSH + 0.00376 Sulfate + 0.2874 L-Arginine + 0.1298 CTP + 0.2557 L-Glutamine + 0.2097 L-Serine + 0.000223 TPP + 0.003008 Cu2+ + 0.1493 L-Methionine + 0.1401 UTP + 0.004512 Ca2+ + 0.05523 L-Tryptophan + 0.18 L-Phenylalanine + 0.134 L-Tyrosine + 3.1e-05 Malonyl-CoA + 9.8e-05 Succinyl-CoA + 0.08899 L-Cysteine + 0.000223 Tetrahydrofolate + 0.004512 Cl- + 0.4378 L-Leucine + 0.02481 dATP + 0.03327 Putrescine + 0.0921 L-Histidine + 0.000223 5-10-Methylenetetrahydrofolate + 0.2148 L-Proline + 0.2342 L-Asparagine + 0.003008 Co2+ + 0.4119 L-Valine + 0.2465 L-Threonine + 0.000223 10-Formyltetrahydrofolate + 0.000223 Chorismate + 0.000223 Riboflavin + 0.02561 dGTP + 0.007519 Mg + 0.006744 Spermidine + 0.2823 L-Isoleucine + 0.000223 5-Methyltetrahydrofolate + 0.02561 dCTP + 0.02481 TTP + 0.000223 Siroheme + 5.5e-05 Bactoprenyl diphosphate + 0.006767 Fe2+ + 0.006767 fe3 + 0.001345 two linked disacharide tripeptide murein units (uncrosslinked, middle of chain) + 0.000605 two disacharide linked murein units, tripeptide crosslinked tetrapeptide (A2pm->D-ala) (middle of chain) + 0.005381 two linked disacharide tetrapeptide murein units (uncrosslinked, middle of chain) + 0.005448 two disacharide linked murein units, tetrapeptide corsslinked tetrapeptide (A2pm->D-ala) (middle of chain) + 0.000673 three disacharide linked murein units (tetrapeptide crosslinked tetrapeptide (A2pm->D-ala) & tetrapeptide corsslinked tetrapeptide (A2pm->D-ala)) (middle of chain) => 59.81 ADP + 58.8062 Phosphate + 0.7498 PPi + 59.81 H+ + Biomass